GCF_022693525.1 (pascalaldo/bigg_models_data): Carbohydrates and related molecules
Organism: an organism or community that the file does not name
8 reactions and 6 genes.
The model file names no subsystems; reactions are grouped by the subsystem or pathway that their identifiers have in BiGG, VMH, KEGG or MetaCyc, so a group may be only a fragment of its pathway.

1. Arabinose reductase (ARABRr), EC 1.1.1.2, 1.1.1.21
   L-Arabinose + H+ + NADPH ⇌ L Arabinitol + NADP+  (cytosol)
   Genes: CLOINNGCF_022693525_11530

2. Beta glucosidase  cellobiose (BG_CELLB), EC 3.2.1.21, 3.2.1.74
   Cellobiose + H2O → 2 D-Glucose  (extracellular space)
   Genes: CLOINNGCF_022693525_11840 or CLOINNGCF_022693525_17020

3. Beta glucosidase  methyl alpha D glucoside (BG_MADG), EC 3.2.1.21
   H2O + Alpha Methyl D glucoside → D-Glucose + Methanol  (extracellular space)
   Genes: CLOINNGCF_022693525_17020

4. Beta glucosidase (BG_MBDG), EC 3.2.1.21
   H2O + Beta Methylglucoside → D-Glucose + Methanol  (extracellular space)
   Genes: CLOINNGCF_022693525_17020

5. Glyoxalate carboligase (GLXCBL), EC 4.1.1.47
   2 Glyoxylate + H+ → 2 Hydroxy 3 oxopropanoate + CO2  (cytosol)

6. 2 hydroxy 3 oxopropionate reductase  NAD (HOXPRx), EC 1.1.1.60
   (R)-Glycerate + NAD+ ⇌ 2 Hydroxy 3 oxopropanoate + H+ + NADH  (cytosol)
   Genes: CLOINNGCF_022693525_04015

7. B phosphoglucomutase (PGMT_B), EC 5.4.2.6
   Beta D glucose 6 phosphate ⇌ Beta D Glucose 1 phosphate  (cytosol)
   Genes: CLOINNGCF_022693525_17055

8. Salicin 6 phosphate glucohydrolase (S6PG), EC 3.2.1.86
   H2O + Salicin 6-phosphate → 2 Hydroxymethyl phenol + D-Glucose 6-phosphate  (cytosol)
   Genes: CLOINNGCF_022693525_11615 or CLOINNGCF_022693525_17020 or (CLOINNGCF_022693525_11615 and CLOINNGCF_022693525_17020)